One subsystem of output_orthofinder_from_IAI1 (PaulineGHG/aucomana), a genome-scale metabolic model of an organism or community that the file does not name: 4 reactions and 4 genes.

- 2 ditrans,octacis-undecaprenyldiphospho-N-acetyl-(N-acetylglucosaminyl)muramoyl-L-alanyl-γ-D-isoglutaminyl-L-lysyl-(glycyl)5-D-alanyl-D-alanine -> H+ + di-trans,octa-cis-undecaprenyl diphosphate + a peptidoglycan dimer (S. aureus) in the cytosol. biosynthetic peptidoglycan transglycosylase, encoded by (UTI89_C0164) or (UTI89_C3644).
- UDP-N-acetyl-α-D-muramoyl-L-alanyl-γ-D-glutamyl-L-lysyl-D-alanyl-D-alanine + di-trans,octa-cis-undecaprenyl phosphate <-> undecaprenyl-diphospho-N-acetylmuramoyl-L-alanyl-γ-D-glutamyl-L-lysyl- D-alanyl-D-alanine + UMP in the cytosol. phospho-N-acetylmuramoyl-pentapeptide transferase, encoded by UTI89_C0096.
- undecaprenyl-diphospho-N-acetylmuramoyl-L-alanyl-γ-D-glutamyl-L-lysyl- D-alanyl-D-alanine + UDP-N-acetyl-α-D-glucosamine -> H+ + ditrans,octacis-undecaprenyldiphospho-N-acetyl-(N-acetyl-β-D-glucosaminyl)muramoyl-L-alanyl-γ-D-glutamyl-L-lysyl-D-alanyl-D-alanine + UDP in the cytosol. N-acetylglucosaminyl transferase, encoded by UTI89_C0099.
- a peptidoglycan with (L-alanyl-γ-D-glutamyl-L-lysyl-D-alanyl-D-alanine) pentapeptide + ditrans,octacis-undecaprenyldiphospho-N-acetyl-(N-acetyl-β-D-glucosaminyl)muramoyl-L-alanyl-γ-D-glutamyl-L-lysyl-D-alanyl-D-alanine -> di-trans,octa-cis-undecaprenyl diphosphate + a peptidoglycan with (L-alanyl-γ-D-glutamyl-L-lysyl-D-alanyl-D-alanine) pentapeptide in the cytosol. fused glycosyl transferase; transpeptidase, encoded by (UTI89_C0164) or (UTI89_C3644).

Subsystem: peptidoglycan biosynthesis II (staphylococci)